One subsystem of Path2Models BMID000000140371, a genome-scale metabolic model of Nostoc punctiforme (strain ATCC 29133 / PCC 73102): 9 reactions and 8 genes.
The model assigns no subsystems; reactions are grouped by the KEGG pathway of their KEGG reaction, so a group may be only a fragment of its pathway. Arrows are two-way because the pipeline did not curate directions.

1. 2-trans,6-trans-farnesyl-diphosphate diphosphate-lyase [(1E,4S,5E,7R)-germacra-1(10),5-dien-11-ol-forming], EC 4.2.3.22, 4.2.3.23
   H2O + Farnesyl diphosphate <-> diphosphate(3-) + germacradienol  (intracellular)
   Genes: Npun_R2756

2. germacradienol geosmin-lyase (acetone forming), EC 4.1.99.16
   (-)-geosmin + acetone <-> germacradienol + H2O  (intracellular)
   Genes: Npun_R2756

3. 2-trans,6-trans-farnesyl-diphosphate diphosphate-lyase [(-)-Germacrene D-forming], EC 4.2.3.22, 4.2.3.75
   Farnesyl diphosphate <-> diphosphate(3-) + (-)-germacrene D  (intracellular)
   Genes: Npun_R2756

4. farnesyl-diphosphate:farnesyl-diphosphate farnesyltransferase, EC 2.5.1.-, 2.5.1.103, 2.5.1.21, 2.5.1.96
   2 Farnesyl diphosphate <-> diphosphate(3-) + presqualene diphosphate  (intracellular)
   Genes: Npun_R2917 or MetaCyc_GJNP_2680_MONOMER or MetaCyc_GJNP_2852_MONOMER

5. presqualene-diphosphate diphosphate-lyase (reducing, squalene-forming), EC 1.3.1.-, 1.3.1.96, 2.5.1.21
   H(+) + presqualene diphosphate + NADPH <-> diphosphate(3-) + squalene + NADP(+)  (intracellular)
   Genes: Npun_R2917 or MetaCyc_GJNP_2680_MONOMER or MetaCyc_GJNP_2852_MONOMER

6. 2-trans,6-trans-farnesol:NADP+ 1-oxidoreductase, EC 1.1.1.216
   H(+) + (2E,6E)-farnesal + NADPH <-> (2E,6E)-farnesol + NADP(+)  (intracellular)

7. 2-trans,6-trans-farnesyldiphosphate diphosphate-lyase (cyclizing, pentalenene-forming), EC 4.2.3.7
   Farnesyl diphosphate <-> diphosphate(3-) + pentalenene  (intracellular)
   Genes: MetaCyc_GJNP_2665_MONOMER or MetaCyc_GJNP_3702_MONOMER

8. squalene mutase (cyclizing), EC 5.4.99.17
   squalene <-> hop-22(29)-ene  (intracellular)
   Genes: Npun_R6245 or MetaCyc_GJNP_6117_MONOMER

9. squalene mutase (cyclizing), EC 4.2.1.129, 5.4.99.17
   H2O + squalene <-> hopan-22-ol  (intracellular)
   Genes: Npun_R6245

Genes: Npun_R2756, Npun_R2917, MetaCyc_GJNP_2680_MONOMER, MetaCyc_GJNP_2852_MONOMER, Npun_R6245, MetaCyc_GJNP_6117_MONOMER, MetaCyc_GJNP_2665_MONOMER, MetaCyc_GJNP_3702_MONOMER

Subsystem: Sesquiterpenoid and triterpenoid biosynthesis